One subsystem of L_lactis_NZ9000 (DriesClose/Validation-PaRMMoSaHN), a genome-scale metabolic model of an organism or community that the file does not name: 3 reactions and 1 gene.

reaction | equation | compartment | EC | gene rule | PMID
Acetyl-CoA:acetyl-CoA C-acetyltransferase | 2 Acetyl-CoA <=> CoA + Acetoacetyl-CoA | cytosol | 2.3.1.16, 2.3.1.9 | KDHFCO_04870 | -
butanoyl-CoA:acetyl-CoA C-butanoyltransferase | Acetyl-CoA + Butyryl-CoA <=> CoA + 3-Oxohexanoyl-CoA | cytosol | 2.3.1.9, 2.3.1.16 | KDHFCO_04870 | -
pyruvate ferredoxin oxidoreductase | H+ + CO2 + Acetyl-CoA + 2 Reducedferredoxin <=> Pyruvate + CoA + 2 Oxidizedferredoxin | cytosol | 1.2.7.1 | - | -

Subsystem: isopropanol biosynthesis (engineered)